Model Exported from COBRA Toolbox (emilpaulitz/PCM): Water-water cycle (part 1 of 35)
Organism: an organism or community that the file does not name
859 reactions and 61 genes.

reaction | equation | compartment | EC | gene rule | PMID
Mehler reaction, oxygen reduction from PSI | O2, oxygen + Reduced ferredoxin + 0.00779213 prot_G00096 + 0.010178 prot_G00100 + 0.00905254 prot_G00117 + 0.00908125 prot_G00175 + 0.0133628 prot_G00179 + 0.0144818 prot_G00235 + 0.00900086 prot_G00491 + 0.0110078 prot_G00597 + 0.0137037 prot_G01038 + 0.0110085 prot_G01327 + 0.0984317 prot_G01658 + 0.00296727 prot_P56768 + 0.00359532 prot_P56769 + 0.00648722 prot_P62090 → Oxidized ferredoxin + Superoxide | chloroplast | 1.97.1.12 | ATZin9_CG10220 and AtCg00510 and AtCg00630 and AtCg01060 and ATZin9_1G12020 and ATZin9_1G17210 and ATZin9_1G36990 and ATZin9_1G37890 and ATZin9_1G47310 and ATZin9_1G49840 and ATZin9_2G21340 and ATZin9_2G46810 and ATZin9_4G20440 and ATZin9_5G62090 | -
photosystem I | Oxidized ferredoxin + Photon + Reduced plastocyanin + 0.00779213 prot_G00096 + 0.010178 prot_G00100 + 0.00905254 prot_G00117 + 0.00908125 prot_G00175 + 0.0133628 prot_G00179 + 0.0144818 prot_G00235 + 0.00900086 prot_G00491 + 0.0110078 prot_G00597 + 0.0137037 prot_G01038 + 0.0110085 prot_G01327 + 0.0984317 prot_G01658 + 0.00296727 prot_P56768 + 0.00359532 prot_P56769 + 0.00648722 prot_P62090 → Reduced ferredoxin + Oxidized plastocyanin | chloroplast | 1.97.1.12 | ATZin9_CG10220 and AtCg00510 and AtCg00630 and AtCg01060 and ATZin9_1G12020 and ATZin9_1G17210 and ATZin9_1G36990 and ATZin9_1G37890 and ATZin9_1G47310 and ATZin9_1G49840 and ATZin9_2G21340 and ATZin9_2G46810 and ATZin9_4G20440 and ATZin9_5G62090 | -
Mehler reaction, oxygen reduction from PSI | O2, oxygen + Reduced ferredoxin + 0.00779213 prot_G00096 + 0.010178 prot_G00100 + 0.00905254 prot_G00117 + 0.00908125 prot_G00175 + 0.0144818 prot_G00235 + 0.00900086 prot_G00491 + 0.0110078 prot_G00597 + 0.0137037 prot_G01038 + 0.0135128 prot_G01056 + 0.0110085 prot_G01327 + 0.0984317 prot_G01658 + 0.00296727 prot_P56768 + 0.00359532 prot_P56769 + 0.00648722 prot_P62090 → Oxidized ferredoxin + Superoxide | chloroplast | 1.97.1.12 | ATZin9_CG10220 and AtCg00510 and AtCg00630 and AtCg01060 and ATZin9_1G17210 and ATZin9_1G36990 and ATZin9_1G37890 and ATZin9_1G47310 and ATZin9_1G49840 and ATZin9_2G21340 and ATZin9_2G46810 and ATZin9_4G13660 and ATZin9_4G20440 and ATZin9_5G62090 | -
photosystem I | Oxidized ferredoxin + Photon + Reduced plastocyanin + 0.00779213 prot_G00096 + 0.010178 prot_G00100 + 0.00905254 prot_G00117 + 0.00908125 prot_G00175 + 0.0144818 prot_G00235 + 0.00900086 prot_G00491 + 0.0110078 prot_G00597 + 0.0137037 prot_G01038 + 0.0135128 prot_G01056 + 0.0110085 prot_G01327 + 0.0984317 prot_G01658 + 0.00296727 prot_P56768 + 0.00359532 prot_P56769 + 0.00648722 prot_P62090 → Reduced ferredoxin + Oxidized plastocyanin | chloroplast | 1.97.1.12 | ATZin9_CG10220 and AtCg00510 and AtCg00630 and AtCg01060 and ATZin9_1G17210 and ATZin9_1G36990 and ATZin9_1G37890 and ATZin9_1G47310 and ATZin9_1G49840 and ATZin9_2G21340 and ATZin9_2G46810 and ATZin9_4G13660 and ATZin9_4G20440 and ATZin9_5G62090 | -
Mehler reaction, oxygen reduction from PSI | O2, oxygen + Reduced ferredoxin + 0.00779213 prot_G00096 + 0.010178 prot_G00100 + 0.00905254 prot_G00117 + 0.00908125 prot_G00175 + 0.0144818 prot_G00235 + 0.00900086 prot_G00491 + 0.0110078 prot_G00597 + 0.0137037 prot_G01038 + 0.0135128 prot_G01056 + 0.0110085 prot_G01327 + 0.0984317 prot_G01676 + 0.00296727 prot_P56768 + 0.00359532 prot_P56769 + 0.00648722 prot_P62090 → Oxidized ferredoxin + Superoxide | chloroplast | 1.97.1.12 | ATZin9_CG10460 and AtCg00510 and AtCg00630 and AtCg01060 and ATZin9_1G17210 and ATZin9_1G36990 and ATZin9_1G37890 and ATZin9_1G47310 and ATZin9_1G49840 and ATZin9_2G21340 and ATZin9_2G46810 and ATZin9_4G13660 and ATZin9_4G20440 and ATZin9_5G62090 | -
photosystem I | Oxidized ferredoxin + Photon + Reduced plastocyanin + 0.00779213 prot_G00096 + 0.010178 prot_G00100 + 0.00905254 prot_G00117 + 0.00908125 prot_G00175 + 0.0144818 prot_G00235 + 0.00900086 prot_G00491 + 0.0110078 prot_G00597 + 0.0137037 prot_G01038 + 0.0135128 prot_G01056 + 0.0110085 prot_G01327 + 0.0984317 prot_G01676 + 0.00296727 prot_P56768 + 0.00359532 prot_P56769 + 0.00648722 prot_P62090 → Reduced ferredoxin + Oxidized plastocyanin | chloroplast | 1.97.1.12 | ATZin9_CG10460 and AtCg00510 and AtCg00630 and AtCg01060 and ATZin9_1G17210 and ATZin9_1G36990 and ATZin9_1G37890 and ATZin9_1G47310 and ATZin9_1G49840 and ATZin9_2G21340 and ATZin9_2G46810 and ATZin9_4G13660 and ATZin9_4G20440 and ATZin9_5G62090 | -
Mehler reaction, oxygen reduction from PSI | O2, oxygen + Reduced ferredoxin + 0.00779213 prot_G00096 + 0.010178 prot_G00100 + 0.00905254 prot_G00117 + 0.00908125 prot_G00175 + 0.0144818 prot_G00235 + 0.00900086 prot_G00491 + 0.0110078 prot_G00597 + 0.0137037 prot_G01038 + 0.0135128 prot_G01056 + 0.0110085 prot_G01327 + 0.0984317 prot_G01618 + 0.00296727 prot_P56768 + 0.00359532 prot_P56769 + 0.00648722 prot_P62090 → Oxidized ferredoxin + Superoxide | chloroplast | 1.97.1.12 | ATZin9_CG10570 and AtCg00510 and AtCg00630 and AtCg01060 and ATZin9_1G17210 and ATZin9_1G36990 and ATZin9_1G37890 and ATZin9_1G47310 and ATZin9_1G49840 and ATZin9_2G21340 and ATZin9_2G46810 and ATZin9_4G13660 and ATZin9_4G20440 and ATZin9_5G62090 | -
photosystem I | Oxidized ferredoxin + Photon + Reduced plastocyanin + 0.00779213 prot_G00096 + 0.010178 prot_G00100 + 0.00905254 prot_G00117 + 0.00908125 prot_G00175 + 0.0144818 prot_G00235 + 0.00900086 prot_G00491 + 0.0110078 prot_G00597 + 0.0137037 prot_G01038 + 0.0135128 prot_G01056 + 0.0110085 prot_G01327 + 0.0984317 prot_G01618 + 0.00296727 prot_P56768 + 0.00359532 prot_P56769 + 0.00648722 prot_P62090 → Reduced ferredoxin + Oxidized plastocyanin | chloroplast | 1.97.1.12 | ATZin9_CG10570 and AtCg00510 and AtCg00630 and AtCg01060 and ATZin9_1G17210 and ATZin9_1G36990 and ATZin9_1G37890 and ATZin9_1G47310 and ATZin9_1G49840 and ATZin9_2G21340 and ATZin9_2G46810 and ATZin9_4G13660 and ATZin9_4G20440 and ATZin9_5G62090 | -
Mehler reaction, oxygen reduction from PSI | O2, oxygen + Reduced ferredoxin + 0.00779213 prot_G00096 + 0.010178 prot_G00100 + 0.00905254 prot_G00117 + 0.0133628 prot_G00179 + 0.0144818 prot_G00235 + 0.0110078 prot_G00597 + 0.00904034 prot_G00842 + 0.0137037 prot_G01038 + 0.00885587 prot_G01120 + 0.0110085 prot_G01327 + 0.0984317 prot_G01658 + 0.00296727 prot_P56768 + 0.00359532 prot_P56769 + 0.00648722 prot_P62090 → Oxidized ferredoxin + Superoxide | chloroplast | 1.97.1.12 | ATZin9_CG10220 and AtCg00510 and AtCg00630 and AtCg01060 and ATZin9_1G12020 and ATZin9_1G17210 and ATZin9_1G36990 and ATZin9_1G37890 and ATZin9_1G49840 and ATZin9_2G46810 and ATZin9_3G25330 and ATZin9_4G20440 and ATZin9_4G36360 and ATZin9_5G62090 | -
photosystem I | Oxidized ferredoxin + Photon + Reduced plastocyanin + 0.00779213 prot_G00096 + 0.010178 prot_G00100 + 0.00905254 prot_G00117 + 0.0133628 prot_G00179 + 0.0144818 prot_G00235 + 0.0110078 prot_G00597 + 0.00904034 prot_G00842 + 0.0137037 prot_G01038 + 0.00885587 prot_G01120 + 0.0110085 prot_G01327 + 0.0984317 prot_G01658 + 0.00296727 prot_P56768 + 0.00359532 prot_P56769 + 0.00648722 prot_P62090 → Reduced ferredoxin + Oxidized plastocyanin | chloroplast | 1.97.1.12 | ATZin9_CG10220 and AtCg00510 and AtCg00630 and AtCg01060 and ATZin9_1G12020 and ATZin9_1G17210 and ATZin9_1G36990 and ATZin9_1G37890 and ATZin9_1G49840 and ATZin9_2G46810 and ATZin9_3G25330 and ATZin9_4G20440 and ATZin9_4G36360 and ATZin9_5G62090 | -
Mehler reaction, oxygen reduction from PSI | O2, oxygen + Reduced ferredoxin + 0.00779213 prot_G00096 + 0.010178 prot_G00100 + 0.00905254 prot_G00117 + 0.0133628 prot_G00179 + 0.0144818 prot_G00235 + 0.0110078 prot_G00597 + 0.00904034 prot_G00842 + 0.0137037 prot_G01038 + 0.00885587 prot_G01120 + 0.0110085 prot_G01327 + 0.0984317 prot_G01676 + 0.00296727 prot_P56768 + 0.00359532 prot_P56769 + 0.00648722 prot_P62090 → Oxidized ferredoxin + Superoxide | chloroplast | 1.97.1.12 | ATZin9_CG10460 and AtCg00510 and AtCg00630 and AtCg01060 and ATZin9_1G12020 and ATZin9_1G17210 and ATZin9_1G36990 and ATZin9_1G37890 and ATZin9_1G49840 and ATZin9_2G46810 and ATZin9_3G25330 and ATZin9_4G20440 and ATZin9_4G36360 and ATZin9_5G62090 | -
photosystem I | Oxidized ferredoxin + Photon + Reduced plastocyanin + 0.00779213 prot_G00096 + 0.010178 prot_G00100 + 0.00905254 prot_G00117 + 0.0133628 prot_G00179 + 0.0144818 prot_G00235 + 0.0110078 prot_G00597 + 0.00904034 prot_G00842 + 0.0137037 prot_G01038 + 0.00885587 prot_G01120 + 0.0110085 prot_G01327 + 0.0984317 prot_G01676 + 0.00296727 prot_P56768 + 0.00359532 prot_P56769 + 0.00648722 prot_P62090 → Reduced ferredoxin + Oxidized plastocyanin | chloroplast | 1.97.1.12 | ATZin9_CG10460 and AtCg00510 and AtCg00630 and AtCg01060 and ATZin9_1G12020 and ATZin9_1G17210 and ATZin9_1G36990 and ATZin9_1G37890 and ATZin9_1G49840 and ATZin9_2G46810 and ATZin9_3G25330 and ATZin9_4G20440 and ATZin9_4G36360 and ATZin9_5G62090 | -
Mehler reaction, oxygen reduction from PSI | O2, oxygen + Reduced ferredoxin + 0.00779213 prot_G00096 + 0.010178 prot_G00100 + 0.00905254 prot_G00117 + 0.0133628 prot_G00179 + 0.0144818 prot_G00235 + 0.0110078 prot_G00597 + 0.00904034 prot_G00842 + 0.0137037 prot_G01038 + 0.00885587 prot_G01120 + 0.0110085 prot_G01327 + 0.0984317 prot_G01618 + 0.00296727 prot_P56768 + 0.00359532 prot_P56769 + 0.00648722 prot_P62090 → Oxidized ferredoxin + Superoxide | chloroplast | 1.97.1.12 | ATZin9_CG10570 and AtCg00510 and AtCg00630 and AtCg01060 and ATZin9_1G12020 and ATZin9_1G17210 and ATZin9_1G36990 and ATZin9_1G37890 and ATZin9_1G49840 and ATZin9_2G46810 and ATZin9_3G25330 and ATZin9_4G20440 and ATZin9_4G36360 and ATZin9_5G62090 | -
photosystem I | Oxidized ferredoxin + Photon + Reduced plastocyanin + 0.00779213 prot_G00096 + 0.010178 prot_G00100 + 0.00905254 prot_G00117 + 0.0133628 prot_G00179 + 0.0144818 prot_G00235 + 0.0110078 prot_G00597 + 0.00904034 prot_G00842 + 0.0137037 prot_G01038 + 0.00885587 prot_G01120 + 0.0110085 prot_G01327 + 0.0984317 prot_G01618 + 0.00296727 prot_P56768 + 0.00359532 prot_P56769 + 0.00648722 prot_P62090 → Reduced ferredoxin + Oxidized plastocyanin | chloroplast | 1.97.1.12 | ATZin9_CG10570 and AtCg00510 and AtCg00630 and AtCg01060 and ATZin9_1G12020 and ATZin9_1G17210 and ATZin9_1G36990 and ATZin9_1G37890 and ATZin9_1G49840 and ATZin9_2G46810 and ATZin9_3G25330 and ATZin9_4G20440 and ATZin9_4G36360 and ATZin9_5G62090 | -
Mehler reaction, oxygen reduction from PSI | O2, oxygen + Reduced ferredoxin + 0.00779213 prot_G00096 + 0.010178 prot_G00100 + 0.00905254 prot_G00117 + 0.0144818 prot_G00235 + 0.00900086 prot_G00491 + 0.0110078 prot_G00597 + 0.00904034 prot_G00842 + 0.0137037 prot_G01038 + 0.0135128 prot_G01056 + 0.0110085 prot_G01327 + 0.0984317 prot_G01658 + 0.00296727 prot_P56768 + 0.00359532 prot_P56769 + 0.00648722 prot_P62090 → Oxidized ferredoxin + Superoxide | chloroplast | 1.97.1.12 | ATZin9_CG10220 and AtCg00510 and AtCg00630 and AtCg01060 and ATZin9_1G17210 and ATZin9_1G36990 and ATZin9_1G37890 and ATZin9_1G49840 and ATZin9_2G21340 and ATZin9_2G46810 and ATZin9_3G25330 and ATZin9_4G13660 and ATZin9_4G20440 and ATZin9_5G62090 | -
photosystem I | Oxidized ferredoxin + Photon + Reduced plastocyanin + 0.00779213 prot_G00096 + 0.010178 prot_G00100 + 0.00905254 prot_G00117 + 0.0144818 prot_G00235 + 0.00900086 prot_G00491 + 0.0110078 prot_G00597 + 0.00904034 prot_G00842 + 0.0137037 prot_G01038 + 0.0135128 prot_G01056 + 0.0110085 prot_G01327 + 0.0984317 prot_G01658 + 0.00296727 prot_P56768 + 0.00359532 prot_P56769 + 0.00648722 prot_P62090 → Reduced ferredoxin + Oxidized plastocyanin | chloroplast | 1.97.1.12 | ATZin9_CG10220 and AtCg00510 and AtCg00630 and AtCg01060 and ATZin9_1G17210 and ATZin9_1G36990 and ATZin9_1G37890 and ATZin9_1G49840 and ATZin9_2G21340 and ATZin9_2G46810 and ATZin9_3G25330 and ATZin9_4G13660 and ATZin9_4G20440 and ATZin9_5G62090 | -
Mehler reaction, oxygen reduction from PSI | O2, oxygen + Reduced ferredoxin + 0.00779213 prot_G00096 + 0.010178 prot_G00100 + 0.00905254 prot_G00117 + 0.0144818 prot_G00235 + 0.00900086 prot_G00491 + 0.0110078 prot_G00597 + 0.00904034 prot_G00842 + 0.0137037 prot_G01038 + 0.0135128 prot_G01056 + 0.0110085 prot_G01327 + 0.0984317 prot_G01676 + 0.00296727 prot_P56768 + 0.00359532 prot_P56769 + 0.00648722 prot_P62090 → Oxidized ferredoxin + Superoxide | chloroplast | 1.97.1.12 | ATZin9_CG10460 and AtCg00510 and AtCg00630 and AtCg01060 and ATZin9_1G17210 and ATZin9_1G36990 and ATZin9_1G37890 and ATZin9_1G49840 and ATZin9_2G21340 and ATZin9_2G46810 and ATZin9_3G25330 and ATZin9_4G13660 and ATZin9_4G20440 and ATZin9_5G62090 | -
photosystem I | Oxidized ferredoxin + Photon + Reduced plastocyanin + 0.00779213 prot_G00096 + 0.010178 prot_G00100 + 0.00905254 prot_G00117 + 0.0144818 prot_G00235 + 0.00900086 prot_G00491 + 0.0110078 prot_G00597 + 0.00904034 prot_G00842 + 0.0137037 prot_G01038 + 0.0135128 prot_G01056 + 0.0110085 prot_G01327 + 0.0984317 prot_G01676 + 0.00296727 prot_P56768 + 0.00359532 prot_P56769 + 0.00648722 prot_P62090 → Reduced ferredoxin + Oxidized plastocyanin | chloroplast | 1.97.1.12 | ATZin9_CG10460 and AtCg00510 and AtCg00630 and AtCg01060 and ATZin9_1G17210 and ATZin9_1G36990 and ATZin9_1G37890 and ATZin9_1G49840 and ATZin9_2G21340 and ATZin9_2G46810 and ATZin9_3G25330 and ATZin9_4G13660 and ATZin9_4G20440 and ATZin9_5G62090 | -
Mehler reaction, oxygen reduction from PSI | O2, oxygen + Reduced ferredoxin + 0.00779213 prot_G00096 + 0.010178 prot_G00100 + 0.00905254 prot_G00117 + 0.0144818 prot_G00235 + 0.00900086 prot_G00491 + 0.0110078 prot_G00597 + 0.00904034 prot_G00842 + 0.0137037 prot_G01038 + 0.0135128 prot_G01056 + 0.0110085 prot_G01327 + 0.0984317 prot_G01618 + 0.00296727 prot_P56768 + 0.00359532 prot_P56769 + 0.00648722 prot_P62090 → Oxidized ferredoxin + Superoxide | chloroplast | 1.97.1.12 | ATZin9_CG10570 and AtCg00510 and AtCg00630 and AtCg01060 and ATZin9_1G17210 and ATZin9_1G36990 and ATZin9_1G37890 and ATZin9_1G49840 and ATZin9_2G21340 and ATZin9_2G46810 and ATZin9_3G25330 and ATZin9_4G13660 and ATZin9_4G20440 and ATZin9_5G62090 | -
photosystem I | Oxidized ferredoxin + Photon + Reduced plastocyanin + 0.00779213 prot_G00096 + 0.010178 prot_G00100 + 0.00905254 prot_G00117 + 0.0144818 prot_G00235 + 0.00900086 prot_G00491 + 0.0110078 prot_G00597 + 0.00904034 prot_G00842 + 0.0137037 prot_G01038 + 0.0135128 prot_G01056 + 0.0110085 prot_G01327 + 0.0984317 prot_G01618 + 0.00296727 prot_P56768 + 0.00359532 prot_P56769 + 0.00648722 prot_P62090 → Reduced ferredoxin + Oxidized plastocyanin | chloroplast | 1.97.1.12 | ATZin9_CG10570 and AtCg00510 and AtCg00630 and AtCg01060 and ATZin9_1G17210 and ATZin9_1G36990 and ATZin9_1G37890 and ATZin9_1G49840 and ATZin9_2G21340 and ATZin9_2G46810 and ATZin9_3G25330 and ATZin9_4G13660 and ATZin9_4G20440 and ATZin9_5G62090 | -
Mehler reaction, oxygen reduction from PSI | O2, oxygen + Reduced ferredoxin + 0.00779213 prot_G00096 + 0.010178 prot_G00100 + 0.00905254 prot_G00117 + 0.00908125 prot_G00175 + 0.0144818 prot_G00235 + 0.0110078 prot_G00597 + 0.0137037 prot_G01038 + 0.0135128 prot_G01056 + 0.00885587 prot_G01120 + 0.0110085 prot_G01327 + 0.0984317 prot_G01658 + 0.00296727 prot_P56768 + 0.00359532 prot_P56769 + 0.00648722 prot_P62090 → Oxidized ferredoxin + Superoxide | chloroplast | 1.97.1.12 | ATZin9_CG10220 and AtCg00510 and AtCg00630 and AtCg01060 and ATZin9_1G17210 and ATZin9_1G36990 and ATZin9_1G37890 and ATZin9_1G47310 and ATZin9_1G49840 and ATZin9_2G46810 and ATZin9_4G13660 and ATZin9_4G20440 and ATZin9_4G36360 and ATZin9_5G62090 | -
photosystem I | Oxidized ferredoxin + Photon + Reduced plastocyanin + 0.00779213 prot_G00096 + 0.010178 prot_G00100 + 0.00905254 prot_G00117 + 0.00908125 prot_G00175 + 0.0144818 prot_G00235 + 0.0110078 prot_G00597 + 0.0137037 prot_G01038 + 0.0135128 prot_G01056 + 0.00885587 prot_G01120 + 0.0110085 prot_G01327 + 0.0984317 prot_G01658 + 0.00296727 prot_P56768 + 0.00359532 prot_P56769 + 0.00648722 prot_P62090 → Reduced ferredoxin + Oxidized plastocyanin | chloroplast | 1.97.1.12 | ATZin9_CG10220 and AtCg00510 and AtCg00630 and AtCg01060 and ATZin9_1G17210 and ATZin9_1G36990 and ATZin9_1G37890 and ATZin9_1G47310 and ATZin9_1G49840 and ATZin9_2G46810 and ATZin9_4G13660 and ATZin9_4G20440 and ATZin9_4G36360 and ATZin9_5G62090 | -
Mehler reaction, oxygen reduction from PSI | O2, oxygen + Reduced ferredoxin + 0.00779213 prot_G00096 + 0.010178 prot_G00100 + 0.00905254 prot_G00117 + 0.00908125 prot_G00175 + 0.0133628 prot_G00179 + 0.0144818 prot_G00235 + 0.00900086 prot_G00491 + 0.0110078 prot_G00597 + 0.0137037 prot_G01038 + 0.0110085 prot_G01327 + 0.0984317 prot_G01676 + 0.00296727 prot_P56768 + 0.00359532 prot_P56769 + 0.00648722 prot_P62090 → Oxidized ferredoxin + Superoxide | chloroplast | 1.97.1.12 | ATZin9_CG10460 and AtCg00510 and AtCg00630 and AtCg01060 and ATZin9_1G12020 and ATZin9_1G17210 and ATZin9_1G36990 and ATZin9_1G37890 and ATZin9_1G47310 and ATZin9_1G49840 and ATZin9_2G21340 and ATZin9_2G46810 and ATZin9_4G20440 and ATZin9_5G62090 | -
photosystem I | Oxidized ferredoxin + Photon + Reduced plastocyanin + 0.00779213 prot_G00096 + 0.010178 prot_G00100 + 0.00905254 prot_G00117 + 0.00908125 prot_G00175 + 0.0133628 prot_G00179 + 0.0144818 prot_G00235 + 0.00900086 prot_G00491 + 0.0110078 prot_G00597 + 0.0137037 prot_G01038 + 0.0110085 prot_G01327 + 0.0984317 prot_G01676 + 0.00296727 prot_P56768 + 0.00359532 prot_P56769 + 0.00648722 prot_P62090 → Reduced ferredoxin + Oxidized plastocyanin | chloroplast | 1.97.1.12 | ATZin9_CG10460 and AtCg00510 and AtCg00630 and AtCg01060 and ATZin9_1G12020 and ATZin9_1G17210 and ATZin9_1G36990 and ATZin9_1G37890 and ATZin9_1G47310 and ATZin9_1G49840 and ATZin9_2G21340 and ATZin9_2G46810 and ATZin9_4G20440 and ATZin9_5G62090 | -
Mehler reaction, oxygen reduction from PSI | O2, oxygen + Reduced ferredoxin + 0.00779213 prot_G00096 + 0.010178 prot_G00100 + 0.00905254 prot_G00117 + 0.00908125 prot_G00175 + 0.0144818 prot_G00235 + 0.0110078 prot_G00597 + 0.0137037 prot_G01038 + 0.0135128 prot_G01056 + 0.00885587 prot_G01120 + 0.0110085 prot_G01327 + 0.0984317 prot_G01676 + 0.00296727 prot_P56768 + 0.00359532 prot_P56769 + 0.00648722 prot_P62090 → Oxidized ferredoxin + Superoxide | chloroplast | 1.97.1.12 | ATZin9_CG10460 and AtCg00510 and AtCg00630 and AtCg01060 and ATZin9_1G17210 and ATZin9_1G36990 and ATZin9_1G37890 and ATZin9_1G47310 and ATZin9_1G49840 and ATZin9_2G46810 and ATZin9_4G13660 and ATZin9_4G20440 and ATZin9_4G36360 and ATZin9_5G62090 | -
photosystem I | Oxidized ferredoxin + Photon + Reduced plastocyanin + 0.00779213 prot_G00096 + 0.010178 prot_G00100 + 0.00905254 prot_G00117 + 0.00908125 prot_G00175 + 0.0144818 prot_G00235 + 0.0110078 prot_G00597 + 0.0137037 prot_G01038 + 0.0135128 prot_G01056 + 0.00885587 prot_G01120 + 0.0110085 prot_G01327 + 0.0984317 prot_G01676 + 0.00296727 prot_P56768 + 0.00359532 prot_P56769 + 0.00648722 prot_P62090 → Reduced ferredoxin + Oxidized plastocyanin | chloroplast | 1.97.1.12 | ATZin9_CG10460 and AtCg00510 and AtCg00630 and AtCg01060 and ATZin9_1G17210 and ATZin9_1G36990 and ATZin9_1G37890 and ATZin9_1G47310 and ATZin9_1G49840 and ATZin9_2G46810 and ATZin9_4G13660 and ATZin9_4G20440 and ATZin9_4G36360 and ATZin9_5G62090 | -
Mehler reaction, oxygen reduction from PSI | O2, oxygen + Reduced ferredoxin + 0.00779213 prot_G00096 + 0.010178 prot_G00100 + 0.00905254 prot_G00117 + 0.00908125 prot_G00175 + 0.0144818 prot_G00235 + 0.0110078 prot_G00597 + 0.0137037 prot_G01038 + 0.0135128 prot_G01056 + 0.00885587 prot_G01120 + 0.0110085 prot_G01327 + 0.0984317 prot_G01618 + 0.00296727 prot_P56768 + 0.00359532 prot_P56769 + 0.00648722 prot_P62090 → Oxidized ferredoxin + Superoxide | chloroplast | 1.97.1.12 | ATZin9_CG10570 and AtCg00510 and AtCg00630 and AtCg01060 and ATZin9_1G17210 and ATZin9_1G36990 and ATZin9_1G37890 and ATZin9_1G47310 and ATZin9_1G49840 and ATZin9_2G46810 and ATZin9_4G13660 and ATZin9_4G20440 and ATZin9_4G36360 and ATZin9_5G62090 | -
photosystem I | Oxidized ferredoxin + Photon + Reduced plastocyanin + 0.00779213 prot_G00096 + 0.010178 prot_G00100 + 0.00905254 prot_G00117 + 0.00908125 prot_G00175 + 0.0144818 prot_G00235 + 0.0110078 prot_G00597 + 0.0137037 prot_G01038 + 0.0135128 prot_G01056 + 0.00885587 prot_G01120 + 0.0110085 prot_G01327 + 0.0984317 prot_G01618 + 0.00296727 prot_P56768 + 0.00359532 prot_P56769 + 0.00648722 prot_P62090 → Reduced ferredoxin + Oxidized plastocyanin | chloroplast | 1.97.1.12 | ATZin9_CG10570 and AtCg00510 and AtCg00630 and AtCg01060 and ATZin9_1G17210 and ATZin9_1G36990 and ATZin9_1G37890 and ATZin9_1G47310 and ATZin9_1G49840 and ATZin9_2G46810 and ATZin9_4G13660 and ATZin9_4G20440 and ATZin9_4G36360 and ATZin9_5G62090 | -
Mehler reaction, oxygen reduction from PSI | O2, oxygen + Reduced ferredoxin + 0.00779213 prot_G00096 + 0.010178 prot_G00100 + 0.00905254 prot_G00117 + 0.0144818 prot_G00235 + 0.0110078 prot_G00597 + 0.00904034 prot_G00842 + 0.0137037 prot_G01038 + 0.0135128 prot_G01056 + 0.00885587 prot_G01120 + 0.0110085 prot_G01327 + 0.0984317 prot_G01658 + 0.00296727 prot_P56768 + 0.00359532 prot_P56769 + 0.00648722 prot_P62090 → Oxidized ferredoxin + Superoxide | chloroplast | 1.97.1.12 | ATZin9_CG10220 and AtCg00510 and AtCg00630 and AtCg01060 and ATZin9_1G17210 and ATZin9_1G36990 and ATZin9_1G37890 and ATZin9_1G49840 and ATZin9_2G46810 and ATZin9_3G25330 and ATZin9_4G13660 and ATZin9_4G20440 and ATZin9_4G36360 and ATZin9_5G62090 | -
photosystem I | Oxidized ferredoxin + Photon + Reduced plastocyanin + 0.00779213 prot_G00096 + 0.010178 prot_G00100 + 0.00905254 prot_G00117 + 0.0144818 prot_G00235 + 0.0110078 prot_G00597 + 0.00904034 prot_G00842 + 0.0137037 prot_G01038 + 0.0135128 prot_G01056 + 0.00885587 prot_G01120 + 0.0110085 prot_G01327 + 0.0984317 prot_G01658 + 0.00296727 prot_P56768 + 0.00359532 prot_P56769 + 0.00648722 prot_P62090 → Reduced ferredoxin + Oxidized plastocyanin | chloroplast | 1.97.1.12 | ATZin9_CG10220 and AtCg00510 and AtCg00630 and AtCg01060 and ATZin9_1G17210 and ATZin9_1G36990 and ATZin9_1G37890 and ATZin9_1G49840 and ATZin9_2G46810 and ATZin9_3G25330 and ATZin9_4G13660 and ATZin9_4G20440 and ATZin9_4G36360 and ATZin9_5G62090 | -
Mehler reaction, oxygen reduction from PSI | O2, oxygen + Reduced ferredoxin + 0.00779213 prot_G00096 + 0.010178 prot_G00100 + 0.00905254 prot_G00117 + 0.0144818 prot_G00235 + 0.0110078 prot_G00597 + 0.00904034 prot_G00842 + 0.0137037 prot_G01038 + 0.0135128 prot_G01056 + 0.00885587 prot_G01120 + 0.0110085 prot_G01327 + 0.0984317 prot_G01676 + 0.00296727 prot_P56768 + 0.00359532 prot_P56769 + 0.00648722 prot_P62090 → Oxidized ferredoxin + Superoxide | chloroplast | 1.97.1.12 | ATZin9_CG10460 and AtCg00510 and AtCg00630 and AtCg01060 and ATZin9_1G17210 and ATZin9_1G36990 and ATZin9_1G37890 and ATZin9_1G49840 and ATZin9_2G46810 and ATZin9_3G25330 and ATZin9_4G13660 and ATZin9_4G20440 and ATZin9_4G36360 and ATZin9_5G62090 | -
photosystem I | Oxidized ferredoxin + Photon + Reduced plastocyanin + 0.00779213 prot_G00096 + 0.010178 prot_G00100 + 0.00905254 prot_G00117 + 0.0144818 prot_G00235 + 0.0110078 prot_G00597 + 0.00904034 prot_G00842 + 0.0137037 prot_G01038 + 0.0135128 prot_G01056 + 0.00885587 prot_G01120 + 0.0110085 prot_G01327 + 0.0984317 prot_G01676 + 0.00296727 prot_P56768 + 0.00359532 prot_P56769 + 0.00648722 prot_P62090 → Reduced ferredoxin + Oxidized plastocyanin | chloroplast | 1.97.1.12 | ATZin9_CG10460 and AtCg00510 and AtCg00630 and AtCg01060 and ATZin9_1G17210 and ATZin9_1G36990 and ATZin9_1G37890 and ATZin9_1G49840 and ATZin9_2G46810 and ATZin9_3G25330 and ATZin9_4G13660 and ATZin9_4G20440 and ATZin9_4G36360 and ATZin9_5G62090 | -
Mehler reaction, oxygen reduction from PSI | O2, oxygen + Reduced ferredoxin + 0.00779213 prot_G00096 + 0.010178 prot_G00100 + 0.00905254 prot_G00117 + 0.0144818 prot_G00235 + 0.0110078 prot_G00597 + 0.00904034 prot_G00842 + 0.0137037 prot_G01038 + 0.0135128 prot_G01056 + 0.00885587 prot_G01120 + 0.0110085 prot_G01327 + 0.0984317 prot_G01618 + 0.00296727 prot_P56768 + 0.00359532 prot_P56769 + 0.00648722 prot_P62090 → Oxidized ferredoxin + Superoxide | chloroplast | 1.97.1.12 | ATZin9_CG10570 and AtCg00510 and AtCg00630 and AtCg01060 and ATZin9_1G17210 and ATZin9_1G36990 and ATZin9_1G37890 and ATZin9_1G49840 and ATZin9_2G46810 and ATZin9_3G25330 and ATZin9_4G13660 and ATZin9_4G20440 and ATZin9_4G36360 and ATZin9_5G62090 | -
photosystem I | Oxidized ferredoxin + Photon + Reduced plastocyanin + 0.00779213 prot_G00096 + 0.010178 prot_G00100 + 0.00905254 prot_G00117 + 0.0144818 prot_G00235 + 0.0110078 prot_G00597 + 0.00904034 prot_G00842 + 0.0137037 prot_G01038 + 0.0135128 prot_G01056 + 0.00885587 prot_G01120 + 0.0110085 prot_G01327 + 0.0984317 prot_G01618 + 0.00296727 prot_P56768 + 0.00359532 prot_P56769 + 0.00648722 prot_P62090 → Reduced ferredoxin + Oxidized plastocyanin | chloroplast | 1.97.1.12 | ATZin9_CG10570 and AtCg00510 and AtCg00630 and AtCg01060 and ATZin9_1G17210 and ATZin9_1G36990 and ATZin9_1G37890 and ATZin9_1G49840 and ATZin9_2G46810 and ATZin9_3G25330 and ATZin9_4G13660 and ATZin9_4G20440 and ATZin9_4G36360 and ATZin9_5G62090 | -
Mehler reaction, oxygen reduction from PSI | O2, oxygen + Reduced ferredoxin + 0.00779213 prot_G00096 + 0.010178 prot_G00100 + 0.00905254 prot_G00117 + 0.00908125 prot_G00175 + 0.0133628 prot_G00179 + 0.0144818 prot_G00235 + 0.00900086 prot_G00491 + 0.0110078 prot_G00597 + 0.0137037 prot_G01038 + 0.0110085 prot_G01327 + 0.0984317 prot_G01618 + 0.00296727 prot_P56768 + 0.00359532 prot_P56769 + 0.00648722 prot_P62090 → Oxidized ferredoxin + Superoxide | chloroplast | 1.97.1.12 | ATZin9_CG10570 and AtCg00510 and AtCg00630 and AtCg01060 and ATZin9_1G12020 and ATZin9_1G17210 and ATZin9_1G36990 and ATZin9_1G37890 and ATZin9_1G47310 and ATZin9_1G49840 and ATZin9_2G21340 and ATZin9_2G46810 and ATZin9_4G20440 and ATZin9_5G62090 | -
photosystem I | Oxidized ferredoxin + Photon + Reduced plastocyanin + 0.00779213 prot_G00096 + 0.010178 prot_G00100 + 0.00905254 prot_G00117 + 0.00908125 prot_G00175 + 0.0133628 prot_G00179 + 0.0144818 prot_G00235 + 0.00900086 prot_G00491 + 0.0110078 prot_G00597 + 0.0137037 prot_G01038 + 0.0110085 prot_G01327 + 0.0984317 prot_G01618 + 0.00296727 prot_P56768 + 0.00359532 prot_P56769 + 0.00648722 prot_P62090 → Reduced ferredoxin + Oxidized plastocyanin | chloroplast | 1.97.1.12 | ATZin9_CG10570 and AtCg00510 and AtCg00630 and AtCg01060 and ATZin9_1G12020 and ATZin9_1G17210 and ATZin9_1G36990 and ATZin9_1G37890 and ATZin9_1G47310 and ATZin9_1G49840 and ATZin9_2G21340 and ATZin9_2G46810 and ATZin9_4G20440 and ATZin9_5G62090 | -
Mehler reaction, oxygen reduction from PSI | O2, oxygen + Reduced ferredoxin + 0.00779213 prot_G00096 + 0.010178 prot_G00100 + 0.00905254 prot_G00117 + 0.0133628 prot_G00179 + 0.0144818 prot_G00235 + 0.00900086 prot_G00491 + 0.0110078 prot_G00597 + 0.00904034 prot_G00842 + 0.0137037 prot_G01038 + 0.0110085 prot_G01327 + 0.0984317 prot_G01658 + 0.00296727 prot_P56768 + 0.00359532 prot_P56769 + 0.00648722 prot_P62090 → Oxidized ferredoxin + Superoxide | chloroplast | 1.97.1.12 | ATZin9_CG10220 and AtCg00510 and AtCg00630 and AtCg01060 and ATZin9_1G12020 and ATZin9_1G17210 and ATZin9_1G36990 and ATZin9_1G37890 and ATZin9_1G49840 and ATZin9_2G21340 and ATZin9_2G46810 and ATZin9_3G25330 and ATZin9_4G20440 and ATZin9_5G62090 | -
photosystem I | Oxidized ferredoxin + Photon + Reduced plastocyanin + 0.00779213 prot_G00096 + 0.010178 prot_G00100 + 0.00905254 prot_G00117 + 0.0133628 prot_G00179 + 0.0144818 prot_G00235 + 0.00900086 prot_G00491 + 0.0110078 prot_G00597 + 0.00904034 prot_G00842 + 0.0137037 prot_G01038 + 0.0110085 prot_G01327 + 0.0984317 prot_G01658 + 0.00296727 prot_P56768 + 0.00359532 prot_P56769 + 0.00648722 prot_P62090 → Reduced ferredoxin + Oxidized plastocyanin | chloroplast | 1.97.1.12 | ATZin9_CG10220 and AtCg00510 and AtCg00630 and AtCg01060 and ATZin9_1G12020 and ATZin9_1G17210 and ATZin9_1G36990 and ATZin9_1G37890 and ATZin9_1G49840 and ATZin9_2G21340 and ATZin9_2G46810 and ATZin9_3G25330 and ATZin9_4G20440 and ATZin9_5G62090 | -
Mehler reaction, oxygen reduction from PSI | O2, oxygen + Reduced ferredoxin + 0.00779213 prot_G00096 + 0.010178 prot_G00100 + 0.00905254 prot_G00117 + 0.0133628 prot_G00179 + 0.0144818 prot_G00235 + 0.00900086 prot_G00491 + 0.0110078 prot_G00597 + 0.00904034 prot_G00842 + 0.0137037 prot_G01038 + 0.0110085 prot_G01327 + 0.0984317 prot_G01676 + 0.00296727 prot_P56768 + 0.00359532 prot_P56769 + 0.00648722 prot_P62090 → Oxidized ferredoxin + Superoxide | chloroplast | 1.97.1.12 | ATZin9_CG10460 and AtCg00510 and AtCg00630 and AtCg01060 and ATZin9_1G12020 and ATZin9_1G17210 and ATZin9_1G36990 and ATZin9_1G37890 and ATZin9_1G49840 and ATZin9_2G21340 and ATZin9_2G46810 and ATZin9_3G25330 and ATZin9_4G20440 and ATZin9_5G62090 | -
photosystem I | Oxidized ferredoxin + Photon + Reduced plastocyanin + 0.00779213 prot_G00096 + 0.010178 prot_G00100 + 0.00905254 prot_G00117 + 0.0133628 prot_G00179 + 0.0144818 prot_G00235 + 0.00900086 prot_G00491 + 0.0110078 prot_G00597 + 0.00904034 prot_G00842 + 0.0137037 prot_G01038 + 0.0110085 prot_G01327 + 0.0984317 prot_G01676 + 0.00296727 prot_P56768 + 0.00359532 prot_P56769 + 0.00648722 prot_P62090 → Reduced ferredoxin + Oxidized plastocyanin | chloroplast | 1.97.1.12 | ATZin9_CG10460 and AtCg00510 and AtCg00630 and AtCg01060 and ATZin9_1G12020 and ATZin9_1G17210 and ATZin9_1G36990 and ATZin9_1G37890 and ATZin9_1G49840 and ATZin9_2G21340 and ATZin9_2G46810 and ATZin9_3G25330 and ATZin9_4G20440 and ATZin9_5G62090 | -
Mehler reaction, oxygen reduction from PSI | O2, oxygen + Reduced ferredoxin + 0.00779213 prot_G00096 + 0.010178 prot_G00100 + 0.00905254 prot_G00117 + 0.0133628 prot_G00179 + 0.0144818 prot_G00235 + 0.00900086 prot_G00491 + 0.0110078 prot_G00597 + 0.00904034 prot_G00842 + 0.0137037 prot_G01038 + 0.0110085 prot_G01327 + 0.0984317 prot_G01618 + 0.00296727 prot_P56768 + 0.00359532 prot_P56769 + 0.00648722 prot_P62090 → Oxidized ferredoxin + Superoxide | chloroplast | 1.97.1.12 | ATZin9_CG10570 and AtCg00510 and AtCg00630 and AtCg01060 and ATZin9_1G12020 and ATZin9_1G17210 and ATZin9_1G36990 and ATZin9_1G37890 and ATZin9_1G49840 and ATZin9_2G21340 and ATZin9_2G46810 and ATZin9_3G25330 and ATZin9_4G20440 and ATZin9_5G62090 | -
photosystem I | Oxidized ferredoxin + Photon + Reduced plastocyanin + 0.00779213 prot_G00096 + 0.010178 prot_G00100 + 0.00905254 prot_G00117 + 0.0133628 prot_G00179 + 0.0144818 prot_G00235 + 0.00900086 prot_G00491 + 0.0110078 prot_G00597 + 0.00904034 prot_G00842 + 0.0137037 prot_G01038 + 0.0110085 prot_G01327 + 0.0984317 prot_G01618 + 0.00296727 prot_P56768 + 0.00359532 prot_P56769 + 0.00648722 prot_P62090 → Reduced ferredoxin + Oxidized plastocyanin | chloroplast | 1.97.1.12 | ATZin9_CG10570 and AtCg00510 and AtCg00630 and AtCg01060 and ATZin9_1G12020 and ATZin9_1G17210 and ATZin9_1G36990 and ATZin9_1G37890 and ATZin9_1G49840 and ATZin9_2G21340 and ATZin9_2G46810 and ATZin9_3G25330 and ATZin9_4G20440 and ATZin9_5G62090 | -
Mehler reaction, oxygen reduction from PSI | O2, oxygen + Reduced ferredoxin + 0.00779213 prot_G00096 + 0.010178 prot_G00100 + 0.00905254 prot_G00117 + 0.00908125 prot_G00175 + 0.0133628 prot_G00179 + 0.0144818 prot_G00235 + 0.0110078 prot_G00597 + 0.0137037 prot_G01038 + 0.00885587 prot_G01120 + 0.0110085 prot_G01327 + 0.0984317 prot_G01658 + 0.00296727 prot_P56768 + 0.00359532 prot_P56769 + 0.00648722 prot_P62090 → Oxidized ferredoxin + Superoxide | chloroplast | 1.97.1.12 | ATZin9_CG10220 and AtCg00510 and AtCg00630 and AtCg01060 and ATZin9_1G12020 and ATZin9_1G17210 and ATZin9_1G36990 and ATZin9_1G37890 and ATZin9_1G47310 and ATZin9_1G49840 and ATZin9_2G46810 and ATZin9_4G20440 and ATZin9_4G36360 and ATZin9_5G62090 | -
photosystem I | Oxidized ferredoxin + Photon + Reduced plastocyanin + 0.00779213 prot_G00096 + 0.010178 prot_G00100 + 0.00905254 prot_G00117 + 0.00908125 prot_G00175 + 0.0133628 prot_G00179 + 0.0144818 prot_G00235 + 0.0110078 prot_G00597 + 0.0137037 prot_G01038 + 0.00885587 prot_G01120 + 0.0110085 prot_G01327 + 0.0984317 prot_G01658 + 0.00296727 prot_P56768 + 0.00359532 prot_P56769 + 0.00648722 prot_P62090 → Reduced ferredoxin + Oxidized plastocyanin | chloroplast | 1.97.1.12 | ATZin9_CG10220 and AtCg00510 and AtCg00630 and AtCg01060 and ATZin9_1G12020 and ATZin9_1G17210 and ATZin9_1G36990 and ATZin9_1G37890 and ATZin9_1G47310 and ATZin9_1G49840 and ATZin9_2G46810 and ATZin9_4G20440 and ATZin9_4G36360 and ATZin9_5G62090 | -
Mehler reaction, oxygen reduction from PSI | O2, oxygen + Reduced ferredoxin + 0.00779213 prot_G00096 + 0.010178 prot_G00100 + 0.00905254 prot_G00117 + 0.00908125 prot_G00175 + 0.0133628 prot_G00179 + 0.0144818 prot_G00235 + 0.0110078 prot_G00597 + 0.0137037 prot_G01038 + 0.00885587 prot_G01120 + 0.0110085 prot_G01327 + 0.0984317 prot_G01676 + 0.00296727 prot_P56768 + 0.00359532 prot_P56769 + 0.00648722 prot_P62090 → Oxidized ferredoxin + Superoxide | chloroplast | 1.97.1.12 | ATZin9_CG10460 and AtCg00510 and AtCg00630 and AtCg01060 and ATZin9_1G12020 and ATZin9_1G17210 and ATZin9_1G36990 and ATZin9_1G37890 and ATZin9_1G47310 and ATZin9_1G49840 and ATZin9_2G46810 and ATZin9_4G20440 and ATZin9_4G36360 and ATZin9_5G62090 | -
photosystem I | Oxidized ferredoxin + Photon + Reduced plastocyanin + 0.00779213 prot_G00096 + 0.010178 prot_G00100 + 0.00905254 prot_G00117 + 0.00908125 prot_G00175 + 0.0133628 prot_G00179 + 0.0144818 prot_G00235 + 0.0110078 prot_G00597 + 0.0137037 prot_G01038 + 0.00885587 prot_G01120 + 0.0110085 prot_G01327 + 0.0984317 prot_G01676 + 0.00296727 prot_P56768 + 0.00359532 prot_P56769 + 0.00648722 prot_P62090 → Reduced ferredoxin + Oxidized plastocyanin | chloroplast | 1.97.1.12 | ATZin9_CG10460 and AtCg00510 and AtCg00630 and AtCg01060 and ATZin9_1G12020 and ATZin9_1G17210 and ATZin9_1G36990 and ATZin9_1G37890 and ATZin9_1G47310 and ATZin9_1G49840 and ATZin9_2G46810 and ATZin9_4G20440 and ATZin9_4G36360 and ATZin9_5G62090 | -
Mehler reaction, oxygen reduction from PSI | O2, oxygen + Reduced ferredoxin + 0.00779213 prot_G00096 + 0.010178 prot_G00100 + 0.00905254 prot_G00117 + 0.00908125 prot_G00175 + 0.0133628 prot_G00179 + 0.0144818 prot_G00235 + 0.0110078 prot_G00597 + 0.0137037 prot_G01038 + 0.00885587 prot_G01120 + 0.0110085 prot_G01327 + 0.0984317 prot_G01618 + 0.00296727 prot_P56768 + 0.00359532 prot_P56769 + 0.00648722 prot_P62090 → Oxidized ferredoxin + Superoxide | chloroplast | 1.97.1.12 | ATZin9_CG10570 and AtCg00510 and AtCg00630 and AtCg01060 and ATZin9_1G12020 and ATZin9_1G17210 and ATZin9_1G36990 and ATZin9_1G37890 and ATZin9_1G47310 and ATZin9_1G49840 and ATZin9_2G46810 and ATZin9_4G20440 and ATZin9_4G36360 and ATZin9_5G62090 | -
photosystem I | Oxidized ferredoxin + Photon + Reduced plastocyanin + 0.00779213 prot_G00096 + 0.010178 prot_G00100 + 0.00905254 prot_G00117 + 0.00908125 prot_G00175 + 0.0133628 prot_G00179 + 0.0144818 prot_G00235 + 0.0110078 prot_G00597 + 0.0137037 prot_G01038 + 0.00885587 prot_G01120 + 0.0110085 prot_G01327 + 0.0984317 prot_G01618 + 0.00296727 prot_P56768 + 0.00359532 prot_P56769 + 0.00648722 prot_P62090 → Reduced ferredoxin + Oxidized plastocyanin | chloroplast | 1.97.1.12 | ATZin9_CG10570 and AtCg00510 and AtCg00630 and AtCg01060 and ATZin9_1G12020 and ATZin9_1G17210 and ATZin9_1G36990 and ATZin9_1G37890 and ATZin9_1G47310 and ATZin9_1G49840 and ATZin9_2G46810 and ATZin9_4G20440 and ATZin9_4G36360 and ATZin9_5G62090 | -
superoxide:superoxide oxidoreductase | 2 H+, proton + 2 Superoxide + 5.08972e-05 prot_G00509 → O2, oxygen + Hydrogen peroxide | chloroplast | 1.15.1.1 | ATZin9_2G28670 | -
superoxide:superoxide oxidoreductase (reversible) | O2, oxygen + Hydrogen peroxide + 5.08972e-05 prot_G00509 → 2 H+, proton + 2 Superoxide | chloroplast | 1.15.1.1 | ATZin9_2G28670 | -
photosystem II | 2 H2O, water [chloroplast] + 4 H+, proton [chloroplast] + 4 Photon [chloroplast] + 2 Plastoquinone-9 [chloroplast] + 0.00585607 prot_G00178 [chloroplast] + 0.00847227 prot_G00239 [chloroplast] + 0.0043989 prot_G00309 [chloroplast] + 0.00851752 prot_G00338 [chloroplast] + 0.00354605 prot_G00453 [chloroplast] + 0.00411388 prot_G00557 [chloroplast] + 0.00334461 prot_G00950 [chloroplast] + 0.00721216 prot_G01160 [chloroplast] + 0.0106338 prot_G01351 [chloroplast] + 0.0230915 prot_G01582 [chloroplast] + 0.0118793 prot_G01629 [chloroplast] + 0.0170967 prot_G01652 [chloroplast] + 0.0033811 prot_G01681 [chloroplast] + 0.0144323 prot_P56761 [chloroplast] + 0.00342562 prot_P56779 [chloroplast] + 0.00150243 prot_P56781 [chloroplast] + 0.0025454 prot_P56782 [chloroplast] + 0.00239724 prot_P56790 [chloroplast] + 0.00163125 prot_P60129 [chloroplast] + 0.00139477 prot_P61839 [chloroplast] + 0.00161446 prot_P62095 [chloroplast] + 0.00152104 prot_P62100 [chloroplast] + 0.00138054 prot_P62109 [chloroplast] + 0.00172321 prot_P62113 [chloroplast] → O2, oxygen [chloroplast] + 4 H+, proton [thylakoidLumen] + 2 Plastoquinol-9 [chloroplast] | several | 1.10.3.9 | ATZin9_CG10440 and ATZin9_CG10930 and ATZin9_CG10940 and ATZin9_CG11140 and AtCg00070 and AtCg00080 and AtCg00220 and AtCg00270 and AtCg00300 and AtCg00550 and AtCg00560 and AtCg00570 and AtCg00580 and AtCg00690 and AtCg00700 and ATZin9_1G15510 and ATZin9_1G42340 and ATZin9_1G59980 and ATZin9_1G70640 and ATZin9_2G15290 and ATZin9_2G30920 and ATZin9_3G30300 and ATZin9_4G28790 and ATZin9_5G64690 | -